Nucleotide salvage pathway in Stoquefichus massiliensis AP9
Subsystem of AGORA 1.03 Stoquefichus massiliensis AP9, a genome-scale metabolic model of Stoquefichus massiliensis AP9. It holds 4 reactions and 3 genes.

reaction | equation | compartment | EC | gene rule | PMID
ADPT: Adenine Phosphoribosyltransferase | Adenine + 5-Phospho-alpha-D-ribose 1-diphosphate => AMP + Diphosphate | cytosol | 2.4.2.7, 2.4.2.8 | g.208018.CDS.276 | -
GUAPRT: Guanine Phosphoribosyltransferase | Guanine + 5-Phospho-alpha-D-ribose 1-diphosphate => GMP + Diphosphate | cytosol | 2.4.2.22, 2.4.2.7, 2.4.2.8 | g.208018.CDS.1740 | -
HXPRT: Hypoxanthine Phosphoribosyltransferase (Hypoxanthine) | Hypoxanthine + 5-Phospho-alpha-D-ribose 1-diphosphate => IMP + Diphosphate | cytosol | 2.4.2.8 | g.208018.CDS.1740 | -
UPPRT: uracil phosphoribosyltransferase | 5-Phospho-alpha-D-ribose 1-diphosphate + uracil => Diphosphate + UMP | cytosol | 2.4.2.9 | g.208018.CDS.1196 and unknown gene | -